One subsystem of AGORA2 Ruminococcaceae nov ERR1022442, a genome-scale metabolic model of Ruminococcaceae nov ERR1022442, version 2.01: 3 reactions and 3 genes.

reaction | equation | compartment | EC | gene rule | PMID
2-Oxobutanoate formate lyase | 2-Oxobutanoate + CoA → Formate + Propanoyl-CoA | cytosol | 2.3.1.54 | ERR1022442.contigs.RAST.CDS.546 | -
Propionate kinase | ADP + Propanoyl phosphate ⇌ ATP + Propionate | cytosol | 2.7.2.1 | ERR1022442.contigs.RAST.CDS.579 | -
Acetate Coenzyme A Ligase (ADP-Forming) | ATP + CoA + Propionate → ADP + phosphate + Propanoyl-CoA | cytosol | 6.2.1.13 | unknown gene and ERR1022442.contigs.RAST.CDS.790 | -

Subsystem: Propanoate metabolism